AGORA2 Escherichia coli STEC DG131 3: Tetrahydrobiopterin metabolism
Organism: Escherichia coli STEC DG131 3
3 reactions and 2 genes.

- 6,7-dihydrobiopterin + H+ + NADH => NAD+ + 5,6,7,8-tetrahydrobiopterin in the cytosol. 6, 7-Dihydropteridine Reductase (EC 1.5.1.34), encoded by BD81_RS06195.
- GTP + H2O => 7,8-dihydroneopterin 3-triphosphate(4-) + Formate + H+ in the cytosol. GTP Cyclohydrolase I (EC 3.5.4.16), encoded by 754086.3.3303_1.peg.
- 6,7-dihydrobiopterin + H+ + NADPH => NADP+ + 5,6,7,8-tetrahydrobiopterin in the cytosol. NADPH:6, 7-Dihydropteridine Oxidoreductase Ec:1.5.1.34, encoded by BD81_RS06195.